Fatty acid synthesis in Streptococcus agalactiae BSU178
Subsystem of AGORA2 Streptococcus agalactiae BSU178, a genome-scale metabolic model of Streptococcus agalactiae BSU178, version 2.01. It holds 120 reactions and 9 genes.

1. 10-methyl-undecanoyl-ACPmalonyl-[acyl-carrier-protein] C-acyltransferase (decarboxylating), EC 2.3.1.41
   10-methyl-undecanoyl-ACP + H+ + Malonyl-[acyl-carrier protein] → 12-methyl-3-oxo-tridecanoyl-ACP + acyl carrier protein + CO2  (cytosol)
   Genes: (SAG0104_RS116075 or SAG0104_RS119550) and SAG0104_RS116050
   MetaNetX MNXR47572

2. 12-methyl-3-oxo-tridecanoyl-ACPNADP+ oxidoreductase, EC 1.1.1.100
   12-methyl-3-oxo-tridecanoyl-ACP + H+ + NADPH ⇌ 12-methyl-3-hydroxy-tridecanoyl-ACP + NADP+  (cytosol)
   Genes: SAG0104_RS119515 or SAG0104_RS116070
   MetaNetX MNXR27700

3. 12-methyl-tridecanoyl-ACPmalonyl-[acyl-carrier-protein] C-acyltransferase (decarboxylating), EC 2.3.1.41
   12-methyl-tridecanoyl-ACP + H+ + Malonyl-[acyl-carrier protein] → 14-methyl-3-oxo-pentadecanoyl-ACP + acyl carrier protein + CO2  (cytosol)
   Genes: (SAG0104_RS116075 or SAG0104_RS119550) and SAG0104_RS116050
   MetaNetX MNXR47573

4. 14-methyl-3-oxo-pentadecanoyl-ACPNADP+ oxidoreductase, EC 1.1.1.100
   14-methyl-3-oxo-pentadecanoyl-ACP + H+ + NADPH ⇌ 14-methyl-3-hydroxy-pentadecanoyl-ACP + NADP+  (cytosol)
   Genes: SAG0104_RS116070 or SAG0104_RS119515
   MetaNetX MNXR27704

5. 2-methylpropionyl-ACPmalonyl-[acyl-carrier-protein] C-acyltransferase (decarboxylating), EC 2.3.1.41
   2-methylpropionyl-ACP,isobutyryl-ACP + H+ + Malonyl-[acyl-carrier protein] → 4-methyl-3-oxo-pentanoyl-ACP + acyl carrier protein + CO2  (cytosol)
   Genes: (SAG0104_RS119550 or SAG0104_RS116075) and SAG0104_RS116050
   MetaNetX MNXR47568

6. 4-methyl-3-oxo-pentanoyl-ACPNADP+ oxidoreductase, EC 1.1.1.100
   4-methyl-3-oxo-pentanoyl-ACP + H+ + NADPH ⇌ 4-methyl-3-hydroxy-pentanoyl-ACP + NADP+  (cytosol)
   Genes: SAG0104_RS119515 or SAG0104_RS116070
   MetaNetX MNXR27684

7. 3-methylbutanoyl-ACPmalonyl-[acyl-carrier-protein] C-acyltransferase (decarboxylating), EC 2.3.1.41
   3-methylbutanoyl-ACP,isovaleryl-ACP + H+ + Malonyl-[acyl-carrier protein] → 5-methyl-3-oxo-hexanoyl-ACP + acyl carrier protein + CO2  (cytosol)
   Genes: SAG0104_RS116050 and (SAG0104_RS116075 or SAG0104_RS119550)
   MetaNetX MNXR47561

8. 5-methyl-3-oxo-hexanoyl-ACPNADP+ oxidoreductase, EC 1.1.1.100
   5-methyl-3-oxo-hexanoyl-ACP + H+ + NADPH ⇌ 5-methyl-3-hydroxy-hexanoyl-ACP + NADP+  (cytosol)
   Genes: SAG0104_RS119515 or SAG0104_RS116070
   MetaNetX MNXR27659

9. 5-methyl-3-hydroxy-hexanoyl-ACP hydro-lyase, EC 4.2.1.59
   5-methyl-3-hydroxy-hexanoyl-ACP → 5-methyl-trans-hex-2-enoyl-ACP + H2O  (cytosol)
   MetaNetX MNXR27660

10. 5mthex2eACP[c][e]:nad[c]P+ oxidoreductase (A-specific), EC 1.3.1.10
   5-methyl-trans-hex-2-enoyl-ACP + H+ + NADPH → 5-methyl-hexanoyl-ACP + NADP+  (cytosol)
   MetaNetX MNXR27661

11. 5-methyl-hexanoyl-ACPmalonyl-[acyl-carrier-protein] C-acyltransferase (decarboxylating), EC 2.3.1.41
   5-methyl-hexanoyl-ACP + H+ + Malonyl-[acyl-carrier protein] → 7-methyl-3-oxo-octanoyl-ACP + acyl carrier protein + CO2  (cytosol)
   Genes: SAG0104_RS116050 and (SAG0104_RS119550 or SAG0104_RS116075)
   MetaNetX MNXR47562

12. 7-methyl-3-oxo-octanoyl-ACPNADP+ oxidoreductase, EC 1.1.1.100
   7-methyl-3-oxo-octanoyl-ACP + H+ + NADPH ⇌ 7-methyl-3-hydroxy-octanoyl-ACP + NADP+  (cytosol)
   Genes: SAG0104_RS119515 or SAG0104_RS116070
   MetaNetX MNXR27663

13. 7-methyl-3-hydroxy-octanoyl-ACP hydro-lyase, EC 4.2.1.59
   7-methyl-3-hydroxy-octanoyl-ACP → 7-methyl-trans-oct-2-enoyl-ACP + H2O  (cytosol)
   MetaNetX MNXR27664

14. 7mtoct2eACP[c][e]:nad[c]P+ oxidoreductase (A-specific), EC 1.3.1.10
   7-methyl-trans-oct-2-enoyl-ACP + H+ + NADPH → 7-methyl-octanoyl-ACP + NADP+  (cytosol)
   MetaNetX MNXR27665

15. 7-methyl-octanoyl-ACPmalonyl-[acyl-carrier-protein] C-acyltransferase (decarboxylating), EC 2.3.1.41
   7-methyl-octanoyl-ACP + H+ + Malonyl-[acyl-carrier protein] → 9-methyl-3-oxo-decanoyl-ACP + acyl carrier protein + CO2  (cytosol)
   Genes: (SAG0104_RS116075 or SAG0104_RS119550) and SAG0104_RS116050
   MetaNetX MNXR47563

16. 9-methyl-3-oxo-decanoyl-ACPNADP+ oxidoreductase, EC 1.1.1.100
   9-methyl-3-oxo-decanoyl-ACP + H+ + NADPH ⇌ 9-methyl-3-hydroxy-decanoyl-ACP + NADP+  (cytosol)
   Genes: SAG0104_RS116070 or SAG0104_RS119515
   MetaNetX MNXR27667

17. 9-methyl-3-hydroxy-decanoyl-ACP hydro-lyase, EC 4.2.1.59
   9-methyl-3-hydroxy-decanoyl-ACP → 9-methyl-trans-dec-2-enoyl-ACP + H2O  (cytosol)
   MetaNetX MNXR27668

18. 9-methyl-trans-dec-2-enoyl-ACPNAD+ oxidoreductase (A-specific), EC 1.3.1.9
   9-methyl-trans-dec-2-enoyl-ACP + H+ + NADH → 9-methyl-decanoyl-ACP + NAD+  (cytosol)
   MetaNetX MNXR27715

19. 9-methyl-decanoyl-ACPmalonyl-[acyl-carrier-protein] C-acyltransferase (decarboxylating), EC 2.3.1.41
   9-methyl-decanoyl-ACP + H+ + Malonyl-[acyl-carrier protein] → 11-methyl-3-oxo-dodecanoyl-ACP + acyl carrier protein + CO2  (cytosol)
   Genes: (SAG0104_RS119550 or SAG0104_RS116075) and SAG0104_RS116050
   MetaNetX MNXR47564

20. 11-methyl-3-oxo-dodecanoyl-ACPNADP+ oxidoreductase, EC 1.1.1.100
   11-methyl-3-oxo-dodecanoyl-ACP + H+ + NADPH ⇌ 11-methyl-3-hydroxy-dodecanoyl-ACP + NADP+  (cytosol)
   Genes: SAG0104_RS116070 or SAG0104_RS119515
   MetaNetX MNXR27671

21. 11-methyl-3-hydroxy-dodecanoyl-ACP hydro-lyase, EC 4.2.1.59
   11-methyl-3-hydroxy-dodecanoyl-ACP → 11-methyl-trans-dodec-2-enoyl-ACP + H2O  (cytosol)
   MetaNetX MNXR27672

22. 11-methyl-trans-dodec-2-enoyl-ACPNAD+ oxidoreductase (A-specific), EC 1.3.1.9
   11-methyl-trans-dodec-2-enoyl-ACP + H+ + NADH → 11-methyl-dodecanoyl-ACP + NAD+  (cytosol)
   MetaNetX MNXR27716

23. 11-methyl-dodecanoyl-ACPmalonyl-[acyl-carrier-protein] C-acyltransferase (decarboxylating), EC 2.3.1.41
   11-methyl-dodecanoyl-ACP + H+ + Malonyl-[acyl-carrier protein] → 13-methyl-3-oxo-tetra-decanoyl-ACP + acyl carrier protein + CO2  (cytosol)
   Genes: (SAG0104_RS116075 or SAG0104_RS119550) and SAG0104_RS116050
   MetaNetX MNXR47565

24. 13-methyl-3-oxo-tetra-decanoyl-ACPNADP+ oxidoreductase, EC 1.1.1.100
   13-methyl-3-oxo-tetra-decanoyl-ACP + H+ + NADPH ⇌ 13-methyl-3-hydroxy-tetra-decanoyl-ACP + NADP+  (cytosol)
   Genes: SAG0104_RS119515 or SAG0104_RS116070
   MetaNetX MNXR27675

25. 13-methyl-3-hydroxy-tetra-decanoyl-ACP hydro-lyase, EC 4.2.1.59
   13-methyl-3-hydroxy-tetra-decanoyl-ACP → 13-methyl-trans-tetra-dec-2-enoyl-ACP + H2O  (cytosol)
   MetaNetX MNXR27676

26. 13-methyl-trans-tetra-dec-2-enoyl-ACPNAD+ oxidoreductase (A-specific), EC 1.3.1.9
   13-methyl-trans-tetra-dec-2-enoyl-ACP + H+ + NADH → 13-methyl-tetra-decanoyl-ACP + NAD+  (cytosol)
   MetaNetX MNXR27717

27. 13-methyl-tetra-decanoyl-ACPmalonyl-[acyl-carrier-protein] C-acyltransferase (decarboxylating), EC 2.3.1.41
   13-methyl-tetra-decanoyl-ACP + H+ + Malonyl-[acyl-carrier protein] → 15-methyl-3-oxo-hexa-decanoyl-ACP + acyl carrier protein + CO2  (cytosol)
   Genes: (SAG0104_RS119550 or SAG0104_RS116075) and SAG0104_RS116050
   MetaNetX MNXR47566

28. 15-methyl-3-oxo-hexa-decanoyl-ACPNADP+ oxidoreductase, EC 1.1.1.100
   15-methyl-3-oxo-hexa-decanoyl-ACP + H+ + NADPH ⇌ 15-methyl-3-hydroxy-hexa-decanoyl-ACP + NADP+  (cytosol)
   Genes: SAG0104_RS116070 or SAG0104_RS119515
   MetaNetX MNXR27679

29. 15-methyl-3-hydroxy-hexa-decanoyl-ACP hydro-lyase, EC 4.2.1.59
   15-methyl-3-hydroxy-hexa-decanoyl-ACP → 15-methyl-trans-hexa-dec-2-enoyl-ACP + H2O  (cytosol)
   MetaNetX MNXR27680

30. 15mtpalm2eACP[c][e]:nad[c]P+ oxidoreductase (A-specific), EC 1.3.1.10
   15-methyl-trans-hexa-dec-2-enoyl-ACP + H+ + NADPH → 15-methyl-hexa-decanoyl-ACP + NADP+  (cytosol)
   MetaNetX MNXR27681

31. 4-methyl-3-oxo-hexanoyl-ACPmalonyl-[acyl-carrier-protein] C-acyltransferase (decarboxylating), EC 2.3.1.41
   2-methylbutanoyl-ACP,2-methylbutyryl-ACP + H+ + Malonyl-[acyl-carrier protein] → 4-methyl-3-oxo-hexanoyl-ACP + acyl carrier protein + CO2  (cytosol)
   Genes: SAG0104_RS116050 and (SAG0104_RS119550 or SAG0104_RS116075)
   MetaNetX MNXR47554

32. 4-methyl-3-oxo-hexanoyl-ACPNADP+ oxidoreductase, EC 1.1.1.100
   4-methyl-3-oxo-hexanoyl-ACP + H+ + NADPH ⇌ 4-methyl-3-hydroxy-hexanoyl-ACP + NADP+  (cytosol)
   Genes: SAG0104_RS119515 or SAG0104_RS116070
   MetaNetX MNXR27634

33. 4-methyl-3-hydroxy-hexanoyl-ACP hydro-lyase, EC 4.2.1.59
   4-methyl-3-hydroxy-hexanoyl-ACP → 4-methyl-trans-hex-2-enoyl-ACP + H2O  (cytosol)
   MetaNetX MNXR27635

34. 4mthex2eACP[c][e]:nad[c]P+ oxidoreductase (A-specific), EC 1.3.1.10
   4-methyl-trans-hex-2-enoyl-ACP + H+ + NADPH → 4-methyl-hexanoyl-ACP + NADP+  (cytosol)
   MetaNetX MNXR27636

35. 4-methyl-hexanoyl-ACPmalonyl-[acyl-carrier-protein] C-acyltransferase (decarboxylating), EC 2.3.1.41
   4-methyl-hexanoyl-ACP + H+ + Malonyl-[acyl-carrier protein] → 6-methyl-3-oxo-octanoyl-ACP + acyl carrier protein + CO2  (cytosol)
   Genes: SAG0104_RS116050 and (SAG0104_RS116075 or SAG0104_RS119550)
   MetaNetX MNXR47555

36. 6-methyl-3-oxo-octanoyl-ACPNADP+ oxidoreductase, EC 1.1.1.100
   6-methyl-3-oxo-octanoyl-ACP + H+ + NADPH ⇌ 6-methyl-3-hydroxy-octanoyl-ACP + NADP+  (cytosol)
   Genes: SAG0104_RS116070 or SAG0104_RS119515
   MetaNetX MNXR27638

37. 6-methyl-3-hydroxy-octanoyl-ACP hydro-lyase, EC 4.2.1.59
   6-methyl-3-hydroxy-octanoyl-ACP → 6-methyl-trans-oct-2-enoyl-ACP + H2O  (cytosol)
   MetaNetX MNXR27639

38. 6-methyl-trans-oct-2-enoyl-ACPNAD+ oxidoreductase (A-specific), EC 1.3.1.9
   6-methyl-trans-oct-2-enoyl-ACP + H+ + NADH → 6-methyl-octanoyl-ACP + NAD+  (cytosol)
   MetaNetX MNXR27708

39. 6-methyl-octanoyl-ACPmalonyl-[acyl-carrier-protein] C-acyltransferase (decarboxylating), EC 2.3.1.41
   6-methyl-octanoyl-ACP + H+ + Malonyl-[acyl-carrier protein] → 8-methyl-3-oxo-decanoyl-ACP + acyl carrier protein + CO2  (cytosol)
   Genes: SAG0104_RS116050 and (SAG0104_RS119550 or SAG0104_RS116075)
   MetaNetX MNXR47556

40. 8-methyl-3-oxo-decanoyl-ACPNADP+ oxidoreductase, EC 1.1.1.100
   8-methyl-3-oxo-decanoyl-ACP + H+ + NADPH ⇌ 8-methyl-3-hydroxy-decanoyl-ACP + NADP+  (cytosol)
   Genes: SAG0104_RS119515 or SAG0104_RS116070
   MetaNetX MNXR27642

41. 8-methyl-3-hydroxy-decanoyl-ACP hydro-lyase, EC 4.2.1.59
   8-methyl-3-hydroxy-decanoyl-ACP → 8-methyl-trans-dec-2-enoyl-ACP + H2O  (cytosol)
   MetaNetX MNXR27643

42. 8-methyl-trans-dec-2-enoyl-ACPNAD+ oxidoreductase (A-specific), EC 1.3.1.9
   8-methyl-trans-dec-2-enoyl-ACP + H+ + NADH → 8-methyl-decanoyl-ACP + NAD+  (cytosol)
   MetaNetX MNXR27709

43. 8-methyl-decanoyl-ACPmalonyl-[acyl-carrier-protein] C-acyltransferase (decarboxylating), EC 2.3.1.41
   8-methyl-decanoyl-ACP + H+ + Malonyl-[acyl-carrier protein] → 10-methyl-3-oxo-dodecanoyl-ACP + acyl carrier protein + CO2  (cytosol)
   Genes: SAG0104_RS116050 and (SAG0104_RS116075 or SAG0104_RS119550)
   MetaNetX MNXR47557

44. 10-methyl-3-oxo-dodecanoyl-ACPNADP+ oxidoreductase, EC 1.1.1.100
   10-methyl-3-oxo-dodecanoyl-ACP + H+ + NADPH ⇌ 10-methyl-3-hydroxy-dodecanoyl-ACP + NADP+  (cytosol)
   Genes: SAG0104_RS119515 or SAG0104_RS116070
   MetaNetX MNXR27646

45. 10-methyl-3-hydroxy-dodecanoyl-ACP hydro-lyase, EC 4.2.1.59
   10-methyl-3-hydroxy-dodecanoyl-ACP → 10-methyl-trans-dodec-2-enoyl-ACP + H2O  (cytosol)
   MetaNetX MNXR27647

46. 10mtddec2eACP[c][e]:nad[c]P+ oxidoreductase (A-specific), EC 1.3.1.10
   10-methyl-trans-dodec-2-enoyl-ACP + H+ + NADPH → 10-methyl-dodecanoyl-ACP + NADP+  (cytosol)
   MetaNetX MNXR27648

47. 10-methyl-dodecanoyl-ACPmalonyl-[acyl-carrier-protein] C-acyltransferase (decarboxylating), EC 2.3.1.41
   10-methyl-dodecanoyl-ACP + H+ + Malonyl-[acyl-carrier protein] → 12-methyl-3-oxo-tetra-decanoyl-ACP + acyl carrier protein + CO2  (cytosol)
   Genes: SAG0104_RS116050 and (SAG0104_RS116075 or SAG0104_RS119550)
   MetaNetX MNXR47558

48. 12-methyl-3-oxo-tetra-decanoyl-ACPNADP+ oxidoreductase, EC 1.1.1.100
   12-methyl-3-oxo-tetra-decanoyl-ACP + H+ + NADPH ⇌ 12-methyl-3-hydroxy-tetra-decanoyl-ACP + NADP+  (cytosol)
   Genes: SAG0104_RS116070 or SAG0104_RS119515
   MetaNetX MNXR27650

49. 12-methyl-3-hydroxy-tetra-decanoyl-ACP hydro-lyase, EC 4.2.1.59
   12-methyl-3-hydroxy-tetra-decanoyl-ACP → 12-methyl-trans-tetra-dec-2-enoyl-ACP + H2O  (cytosol)
   MetaNetX MNXR27651

50. 12-methyl-trans-tetra-dec-2-enoyl-ACPNAD+ oxidoreductase (A-specific), EC 1.3.1.9
   12-methyl-trans-tetra-dec-2-enoyl-ACP + H+ + NADH → 12-methyl-tetra-decanoyl-ACP + NAD+  (cytosol)
   MetaNetX MNXR27711

51. 12-methyl-tetra-decanoyl-ACPmalonyl-[acyl-carrier-protein] C-acyltransferase (decarboxylating), EC 2.3.1.41
   12-methyl-tetra-decanoyl-ACP + H+ + Malonyl-[acyl-carrier protein] → 14-methyl-3-oxo-hexa-decanoyl-ACP + acyl carrier protein + CO2  (cytosol)
   Genes: SAG0104_RS116050 and (SAG0104_RS119550 or SAG0104_RS116075)
   MetaNetX MNXR47559

52. 14-methyl-3-oxo-hexa-decanoyl-ACPNADP+ oxidoreductase, EC 1.1.1.100
   14-methyl-3-oxo-hexa-decanoyl-ACP + H+ + NADPH ⇌ 14-methyl-3-hydroxy-hexa-decanoyl-ACP + NADP+  (cytosol)
   Genes: SAG0104_RS116070 or SAG0104_RS119515
   MetaNetX MNXR27654

53. 14-methyl-3-hydroxy-hexa-decanoyl-ACP hydro-lyase, EC 4.2.1.59
   14-methyl-3-hydroxy-hexa-decanoyl-ACP → 14-methyl-trans-hexa-dec-2-enoyl-ACP + H2O  (cytosol)
   MetaNetX MNXR27655

54. 14mtpalm2eACP[c][e]:nad[c]P+ oxidoreductase (A-specific), EC 1.3.1.10
   14-methyl-trans-hexa-dec-2-enoyl-ACP + H+ + NADPH → 14-methyl-hexa-decanoyl-ACP + NADP+  (cytosol)
   MetaNetX MNXR27656

55. 4-methyl-pentanoyl-ACPmalonyl-[acyl-carrier-protein] C-acyltransferase (decarboxylating), EC 2.3.1.41
   4-methyl-pentanoyl-ACP + H+ + Malonyl-[acyl-carrier protein] → 6-methyl-3-oxo-heptanoyl-ACP + acyl carrier protein + CO2  (cytosol)
   Genes: SAG0104_RS116050 and (SAG0104_RS116075 or SAG0104_RS119550)
   MetaNetX MNXR47569

56. 6-methyl-3-oxo-heptanoyl-ACPNADP+ oxidoreductase, EC 1.1.1.100
   6-methyl-3-oxo-heptanoyl-ACP + H+ + NADPH ⇌ 6-methyl-3-hydroxy-heptanoyl-ACP + NADP+  (cytosol)
   Genes: SAG0104_RS116070 or SAG0104_RS119515
   MetaNetX MNXR27688

57. 6-methyl-heptanoyl-ACPmalonyl-[acyl-carrier-protein] C-acyltransferase (decarboxylating), EC 2.3.1.41
   6-methyl-heptanoyl-ACP + H+ + Malonyl-[acyl-carrier protein] → 8-methyl-3-oxo-nonanoyl-ACP + acyl carrier protein + CO2  (cytosol)
   Genes: (SAG0104_RS119550 or SAG0104_RS116075) and SAG0104_RS116050
   MetaNetX MNXR47570

58. 8-methyl-3-oxo-nonanoyl-ACPNADP+ oxidoreductase, EC 1.1.1.100
   8-methyl-3-oxo-nonanoyl-ACP + H+ + NADPH ⇌ 8-methyl-3-hydroxy-nonanoyl-ACP + NADP+  (cytosol)
   Genes: SAG0104_RS119515 or SAG0104_RS116070
   MetaNetX MNXR27692

59. 8-methyl-nonanoyl-ACPmalonyl-[acyl-carrier-protein] C-acyltransferase (decarboxylating), EC 2.3.1.41
   8-methyl-nonanoyl-ACP + H+ + Malonyl-[acyl-carrier protein] → 10-methyl-3-oxo-undecanoyl-ACP + acyl carrier protein + CO2  (cytosol)
   Genes: SAG0104_RS116050 and (SAG0104_RS116075 or SAG0104_RS119550)
   MetaNetX MNXR47571

60. 10-methyl-3-oxo-undecanoyl-ACPNADP+ oxidoreductase, EC 1.1.1.100
   10-methyl-3-oxo-undecanoyl-ACP + H+ + NADPH ⇌ 10-methyl-3-hydroxy-undecanoyl-ACP + NADP+  (cytosol)
   Genes: SAG0104_RS119515 or SAG0104_RS116070
   MetaNetX MNXR27696

61. 3-hydroxyacyl-CoA dehydratase (3-hydroxyisobutyryl-CoA), EC 4.2.1.17
   2-Methylprop-2-enoyl-CoA + H2O → (S)-3-Hydroxyisobutyryl-CoA  (cytosol)
   Genes: WP_000667365.1
   MetaNetX MNXR32870

62. 2-Methylprop-2-enoyl-CoA (2-Methylbut-2-enoyl-CoA), EC 4.2.1.17
   2-methylcrotonoyl-CoA(4-) + H2O ⇌ (2S,3S)-3-hydroxy-2-methylbutanoyl-CoA(4-)  (cytosol)
   Genes: WP_000667365.1
   MetaNetX MNXR1873

63. 3-hydroxyacyl-CoA dehydrogenase (2-Methylacetoacetyl-CoA), EC 1.1.1.35
   (2S,3S)-3-hydroxy-2-methylbutanoyl-CoA(4-) + NAD+ ⇌ 2-methylacetoacetyl-CoA(4-) + H+ + NADH  (cytosol)
   Genes: (SAG0104_RS120805 and unknown gene) or SAG0104_RS120805
   MetaNetX MNXR2909

64. Fatty-Acid- Coenzyme A Ligase (Tetradecanoate), EC 6.2.1.3
   ATP + CoA + tetradecanoate (n-C14:0) → AMP + Diphosphate + Tetradecanoyl-CoA (n-C14:0CoA)  (cytosol)
   Genes: QOR44_RS02590 [WP_000894050.1] or SAG0104_RS118830

65. C160 Fatty Acid Activation, EC 6.2.1.3
   ATP + CoA + Hexadecanoate (n-C16:0) → AMP + Palmitoyl-CoA (n-C16:0CoA) + Diphosphate  (cytosol)
   Genes: SAG0104_RS118830 or QOR44_RS02590 [WP_000894050.1]

66. Fatty-Acid- Coenzyme A Ligase (Hexadecenoate)
   ATP + CoA + Hexadecenoate (n-C16:1) ⇌ AMP + Hexadecenoyl-CoA (n-C16:1CoA) + Diphosphate  (cytosol)
   Genes: QOR44_RS02590 [WP_000894050.1] or SAG0104_RS118830
   MetaNetX MNXR99156

67. C180 Fatty Acid Activation, EC 6.2.1.3
   ATP + CoA + octadecanoate (n-C18:0) → AMP + Diphosphate + Stearoyl-CoA (n-C18:0CoA)  (cytosol)
   Genes: SAG0104_RS118830 or QOR44_RS02590 [WP_000894050.1]

68. C181 Fatty Acid Activation, EC 6.2.1.3
   ATP + CoA + octadecenoate (n-C18:1) → AMP + Octadecenoyl-CoA (n-C18:1CoA) + Diphosphate  (cytosol)
   Genes: SAG0104_RS118830 or QOR44_RS02590 [WP_000894050.1]

69. fatty-acid--CoA ligase (ANTEISO15), EC 6.2.1.3
   ATP + CoA + Fatty acid (Anteiso-C15:0) ⇌ fa4coa,Anteiso-C15:0 CoA Anteisopentadecanoyl-CoA + AMP + Diphosphate  (cytosol)
   Genes: SAG0104_RS118830 or QOR44_RS02590 [WP_000894050.1]
   MetaNetX MNXR27602

70. fatty-acid--CoA ligase (ANTEISO17), EC 6.2.1.3
   ATP + CoA + Fatty acid (Anteiso-C17:0) ⇌ fa12coa,Anteiso-C17:0 CoA Anteisoheptadecanoyl-CoA + AMP + Diphosphate  (cytosol)
   Genes: QOR44_RS02590 [WP_000894050.1] or SAG0104_RS118830
   MetaNetX MNXR27605

71. fatty-acid--CoA ligase (ISO14), EC 6.2.1.3
   ATP + CoA + Fatty acid (Iso-C14:0) ⇌ AMP + fa1coa,Iso-C14:0 CoA Isotetradecanoyl-CoA + Diphosphate  (cytosol)
   Genes: SAG0104_RS118830 or QOR44_RS02590 [WP_000894050.1]
   MetaNetX MNXR27601

72. fatty-acid--CoA ligase (ISO15), EC 6.2.1.3
   ATP + CoA + Fatty acid (Iso-C15:0) ⇌ AMP + fa3coa,Iso-C15:0 CoA Isopentadecanoyl-CoA + Diphosphate  (cytosol)
   Genes: QOR44_RS02590 [WP_000894050.1] or SAG0104_RS118830
   MetaNetX MNXR27603

73. fatty-acid--CoA ligase (ISO16), EC 6.2.1.3
   ATP + CoA + Fatty acid (iso-C16:0) ⇌ AMP + fa6coa,Iso-C16:0 CoA Isohexadecanoyl-CoA + Diphosphate  (cytosol)
   Genes: QOR44_RS02590 [WP_000894050.1] or SAG0104_RS118830
   MetaNetX MNXR27604

74. fatty-acid--CoA ligase (ISO17), EC 6.2.1.3
   ATP + CoA + Fatty acid (Iso-C17:0) ⇌ AMP + fa11coa, Iso-C17:0 CoA Isoheptadecanoyl-CoA + Diphosphate  (cytosol)
   Genes: SAG0104_RS118830 or QOR44_RS02590 [WP_000894050.1]
   MetaNetX MNXR27606

75. 3-hydroxyacyl-CoA dehydrogenase (acetoacetyl-CoA), EC 1.1.1.35
   Acetoacetyl-CoA + H+ + NADH ⇌ (S)-3-hydroxybutanoyl-CoA(4-) + NAD+  (cytosol)
   Genes: (SAG0104_RS120805 and unknown gene) or SAG0104_RS120805
   MetaNetX MNXR2899

76. 3-hydroxyacyl-CoA dehydratase (3-hydroxybutanoyl-CoA), EC 4.2.1.17
   (S)-3-hydroxybutanoyl-CoA(4-) ⇌ crotonoyl-CoA(4-) + H2O  (cytosol)
   Genes: WP_000667365.1
   MetaNetX MNXR1863

77. 3-hydroxyacyl-CoA dehydrogenase (3-oxohexanoyl-CoA), EC 1.1.1.35
   3-Oxohexanoyl-CoA + H+ + NADH ⇌ (S)-3-Hydroxyhexanoyl-CoA + NAD+  (cytosol)
   Genes: (SAG0104_RS120805 and unknown gene) or SAG0104_RS120805
   MetaNetX MNXR2901

78. 3-hydroxyacyl-CoA dehydrogenase (3-oxooctanoyl-CoA), EC 1.1.1.35
   3-Oxooctanoyl-CoA + H+ + NADH ⇌ (S)-3-Hydroxyoctanoyl-CoA + NAD+  (cytosol)
   Genes: (unknown gene and SAG0104_RS120805) or SAG0104_RS120805
   MetaNetX MNXR2902

79. 3-hydroxyacyl-CoA dehydratase (3-hydroxyoctanoyl-CoA), EC 4.2.1.17
   (S)-3-Hydroxyoctanoyl-CoA ⇌ H2O + trans-Oct-2-enoyl-CoA  (cytosol)
   Genes: WP_000667365.1
   MetaNetX MNXR1867

80. 3-hydroxyacyl-CoA dehydrogenase (3-oxodecanoyl-CoA), EC 1.1.1.35
   3-Oxodecanoyl-CoA + H+ + NADH ⇌ (S)-3-Hydroxydecanoyl-CoA + NAD+  (cytosol)
   Genes: (SAG0104_RS120805 and unknown gene) or SAG0104_RS120805
   MetaNetX MNXR2903

81. 3-hydroxyacyl-CoA dehydratase (3-hydroxydecanoyl-CoA), EC 4.2.1.17
   (S)-3-Hydroxydecanoyl-CoA ⇌ trans-Dec-2-enoyl-CoA + H2O  (cytosol)
   Genes: WP_000667365.1
   MetaNetX MNXR1868

82. 3-hydroxyacyl-CoA dehydrogenase (3-oxododecanoyl-CoA), EC 1.1.1.35
   3-Oxododecanoyl-CoA + H+ + NADH ⇌ (S)-3-Hydroxydodecanoyl-CoA + NAD+  (cytosol)
   Genes: (SAG0104_RS120805 and unknown gene) or SAG0104_RS120805
   MetaNetX MNXR2904

83. 3-hydroxyacyl-CoA dehydratase (3-hydroxydodecanoyl-CoA), EC 4.2.1.17
   (S)-3-Hydroxydodecanoyl-CoA ⇌ trans-Dodec-2-enoyl-CoA + H2O  (cytosol)
   Genes: WP_000667365.1
   MetaNetX MNXR1869

84. 3-hydroxyacyl-CoA dehydrogenase (3-oxotetradecanoyl-CoA), EC 1.1.1.35
   3-Oxotetradecanoyl-CoA + H+ + NADH ⇌ (S)-3-Hydroxytetradecanoyl-CoA + NAD+  (cytosol)
   Genes: (SAG0104_RS120805 and unknown gene) or SAG0104_RS120805
   MetaNetX MNXR2905

85. 3-hydroxyacyl-CoA dehydratase (3-hydroxytetradecanoyl-CoA), EC 4.2.1.17
   (S)-3-Hydroxytetradecanoyl-CoA ⇌ H2O + trans-Tetradec-2-enoyl-CoA  (cytosol)
   Genes: WP_000667365.1
   MetaNetX MNXR1870

86. 3-hydroxyacyl-CoA dehydrogenase (3-oxohexadecanoyl-CoA), EC 1.1.1.35
   3-oxopalmitoyl-CoA(4-) + H+ + NADH ⇌ (S)-3-Hydroxyhexadecanoyl-CoA + NAD+  (cytosol)
   Genes: (unknown gene and SAG0104_RS120805) or SAG0104_RS120805
   MetaNetX MNXR2906

87. 3-hydroxyacyl-CoA dehydratase (3-hydroxyhexadecanoyl-CoA), EC 4.2.1.17
   (S)-3-Hydroxyhexadecanoyl-CoA ⇌ H2O + trans-Hexadec-2-enoyl-CoA  (cytosol)
   Genes: WP_000667365.1
   MetaNetX MNXR1871

88. 3-hydroxyadipyl-CoA dehydrogenase (NADH), EC 1.1.1.35
   (3S)-3-Hydroxyadipyl-CoA + NAD+ → H+ + NADH + 3-Oxoadipyl-CoA  (cytosol)
   Genes: (SAG0104_RS120805 and unknown gene) or SAG0104_RS120805
   MetaNetX MNXR60328

89. beta-ketoacyl-ACP synthase, EC 2.3.1.41
   Acetyl-ACP + H+ + Malonyl-[acyl-carrier protein] → acyl carrier protein + Acetoacetyl-ACP + CO2  (cytosol)
   Genes: (SAG0104_RS119550 or SAG0104_RS116075) and SAG0104_RS116050
   MetaNetX MNXR83172

90. 3-oxoacyl-[acyl-carrier-protein] reductase (n-C4:0), EC 1.1.1.100
   Acetoacetyl-ACP + H+ + NADPH ⇌ (3R)-3-Hydroxyacyl-[acyl-carrier protein] + NADP+  (cytosol)
   Genes: SAG0104_RS119515 or SAG0104_RS116070
   MetaNetX MNXR74285

91. 3-hydroxyacyl-[acyl-carrier-protein] dehydratase (n-C4:0), EC 4.2.1.59
   (3R)-3-Hydroxyacyl-[acyl-carrier protein] → But-2-enoyl-[acyl-carrier protein] + H2O  (cytosol)
   MetaNetX MNXR71008

92. enoyl-[acyl-carrier-protein] reductase (NADH) (n-C4:0), EC 1.3.1.9
   But-2-enoyl-[acyl-carrier protein] + H+ + NADH → Butyryl-ACP (n-C4:0ACP) + NAD+  (cytosol)

93. 3-oxoacyl-[acyl-carrier-protein] synthase (n-C6:0), EC 2.3.1.41
   Butyryl-ACP (n-C4:0ACP) + H+ + Malonyl-[acyl-carrier protein] → 3-Oxohexanoyl-[acyl-carrier protein] + acyl carrier protein + CO2  (cytosol)
   Genes: (SAG0104_RS116075 or SAG0104_RS119550) and SAG0104_RS116050
   MetaNetX MNXR81385

94. 3-oxoacyl-[acyl-carrier-protein] reductase (n-C6:0), EC 1.1.1.100
   3-Oxohexanoyl-[acyl-carrier protein] + H+ + NADPH ⇌ (R)-3-Hydroxyhexanoyl-[acyl-carrier protein] + NADP+  (cytosol)
   Genes: SAG0104_RS119515 or SAG0104_RS116070
   MetaNetX MNXR68190

95. 3-hydroxyacyl-[acyl-carrier-protein] dehydratase (n-C6:0), EC 4.2.1.59
   (R)-3-Hydroxyhexanoyl-[acyl-carrier protein] → H2O + trans-Hex-2-enoyl-[acyl-carrier protein]  (cytosol)
   MetaNetX MNXR68177

96. enoyl-[acyl-carrier-protein] reductase (NADH) (n-C6:0), EC 1.3.1.9
   H+ + NADH + trans-Hex-2-enoyl-[acyl-carrier protein] → Hexanoyl-ACP (n-C6:0ACP) + NAD+  (cytosol)
   MetaNetX MNXR68780

97. 3-oxoacyl-[acyl-carrier-protein] synthase (n-C8:0), EC 2.3.1.41
   H+ + Hexanoyl-ACP (n-C6:0ACP) + Malonyl-[acyl-carrier protein] → 3-Oxooctanoyl-[acyl-carrier protein] + acyl carrier protein + CO2  (cytosol)
   Genes: (SAG0104_RS119550 or SAG0104_RS116075) and SAG0104_RS116050
   MetaNetX MNXR81386

98. 3-oxoacyl-[acyl-carrier-protein] reductase (n-C8:0), EC 1.1.1.100
   3-Oxooctanoyl-[acyl-carrier protein] + H+ + NADPH ⇌ (R)-3-Hydroxyoctanoyl-[acyl-carrier protein] + NADP+  (cytosol)
   Genes: SAG0104_RS119515 or SAG0104_RS116070
   MetaNetX MNXR68191

99. 3-hydroxyacyl-[acyl-carrier-protein] dehydratase (n-C8:0), EC 4.2.1.59
   (R)-3-Hydroxyoctanoyl-[acyl-carrier protein] → H2O + trans-Oct-2-enoyl-[acyl-carrier protein]  (cytosol)
   MetaNetX MNXR68178

100. enoyl-[acyl-carrier-protein] reductase (NADH) (n-C8:0), EC 1.3.1.9
   H+ + NADH + trans-Oct-2-enoyl-[acyl-carrier protein] → NAD+ + Octanoyl-ACP (n-C8:0ACP)  (cytosol)
   MetaNetX MNXR68782

101. 3-oxoacyl-[acyl-carrier-protein] synthase (n-C10:0), EC 2.3.1.41
   H+ + Malonyl-[acyl-carrier protein] + Octanoyl-ACP (n-C8:0ACP) → 3-Oxodecanoyl-[acyl-carrier protein] + acyl carrier protein + CO2  (cytosol)
   Genes: SAG0104_RS116050 and (SAG0104_RS119550 or SAG0104_RS116075)
   MetaNetX MNXR81380

102. 3-oxoacyl-[acyl-carrier-protein] reductase (n-C10:0), EC 1.1.1.100
   3-Oxodecanoyl-[acyl-carrier protein] + H+ + NADPH ⇌ (R)-3-Hydroxydecanoyl-[acyl-carrier protein] + NADP+  (cytosol)
   Genes: SAG0104_RS116070 or SAG0104_RS119515
   MetaNetX MNXR68183

103. 3-hydroxyacyl-[acyl-carrier-protein] dehydratase (n-C10:0), EC 4.2.1.59
   (R)-3-Hydroxydecanoyl-[acyl-carrier protein] → H2O + trans-Dec-2-enoyl-[acyl-carrier protein]  (cytosol)
   MetaNetX MNXR68167

104. enoyl-[acyl-carrier-protein] reductase (NADH) (n-C10:0), EC 1.3.1.9
   H+ + NADH + trans-Dec-2-enoyl-[acyl-carrier protein] → Decanoyl-ACP (n-C10:0ACP) + NAD+  (cytosol)
   MetaNetX MNXR68768

105. 3-oxoacyl-[acyl-carrier-protein] synthase (n-C12:0), EC 2.3.1.41
   Decanoyl-ACP (n-C10:0ACP) + H+ + Malonyl-[acyl-carrier protein] → 3-Oxododecanoyl-[acyl-carrier protein] + acyl carrier protein + CO2  (cytosol)
   Genes: (SAG0104_RS119550 or SAG0104_RS116075) and SAG0104_RS116050
   MetaNetX MNXR81381

106. 3-oxoacyl-[acyl-carrier-protein] reductase (n-C12:0), EC 1.1.1.100
   3-Oxododecanoyl-[acyl-carrier protein] + H+ + NADPH ⇌ (R)-3-Hydroxydodecanoyl-[acyl-carrier protein] + NADP+  (cytosol)
   Genes: SAG0104_RS116070 or SAG0104_RS119515
   MetaNetX MNXR68184

107. 3-hydroxyacyl-[acyl-carrier-protein] dehydratase (n-C12:0), EC 4.2.1.59
   (R)-3-Hydroxydodecanoyl-[acyl-carrier protein] → H2O + trans-Dodec-2-enoyl-[acyl-carrier protein]  (cytosol)
   MetaNetX MNXR68168

108. enoyl-[acyl-carrier-protein] reductase (NADH) (n-C12:0), EC 1.3.1.9
   H+ + NADH + trans-Dodec-2-enoyl-[acyl-carrier protein] → Dodecanoyl-ACP (n-C12:0ACP) + NAD+  (cytosol)
   MetaNetX MNXR68770

109. 3-oxoacyl-[acyl-carrier-protein] synthase (n-C14:0), EC 2.3.1.41
   Dodecanoyl-ACP (n-C12:0ACP) + H+ + Malonyl-[acyl-carrier protein] → 3-Oxotetradecanoyl-[acyl-carrier protein] + acyl carrier protein + CO2  (cytosol)
   Genes: SAG0104_RS116050 and (SAG0104_RS116075 or SAG0104_RS119550)
   MetaNetX MNXR81382

110. 3-oxoacyl-[acyl-carrier-protein] reductase (n-C14:0), EC 1.1.1.100
   3-Oxotetradecanoyl-[acyl-carrier protein] + H+ + NADPH ⇌ (R)-3-Hydroxytetradecanoyl-[acyl-carrier protein] + NADP+  (cytosol)
   Genes: SAG0104_RS119515 or SAG0104_RS116070
   MetaNetX MNXR68185

111. 3-hydroxyacyl-[acyl-carrier-protein] dehydratase (n-C14:0), EC 4.2.1.59
   (R)-3-Hydroxytetradecanoyl-[acyl-carrier protein] → H2O + trans-Tetradec-2-enoyl-[acyl-carrier protein]  (cytosol)
   MetaNetX MNXR68170

112. enoyl-[acyl-carrier-protein] reductase (NADH) (n-C14:0), EC 1.3.1.9
   H+ + NADH + trans-Tetradec-2-enoyl-[acyl-carrier protein] → Myristoyl-ACP (n-C14:0ACP) + NAD+  (cytosol)
   MetaNetX MNXR68773

113. 3-oxoacyl-[acyl-carrier-protein] synthase (n-C16:0), EC 2.3.1.41
   H+ + Malonyl-[acyl-carrier protein] + Myristoyl-ACP (n-C14:0ACP) → 3-Oxohexadecanoyl-[acyl-carrier protein] + acyl carrier protein + CO2  (cytosol)
   Genes: SAG0104_RS116050 and (SAG0104_RS119550 or SAG0104_RS116075)
   MetaNetX MNXR81383

114. 3-oxoacyl-[acyl-carrier-protein] reductase (n-C16:0), EC 1.1.1.100
   3-Oxohexadecanoyl-[acyl-carrier protein] + H+ + NADPH ⇌ R-3-hydroxypalmitoyl-[acyl-carrier protein] + NADP+  (cytosol)
   Genes: SAG0104_RS116070 or SAG0104_RS119515
   MetaNetX MNXR68186

115. 3-hydroxyacyl-[acyl-carrier-protein] dehydratase (n-C16:0), EC 4.2.1.59
   R-3-hydroxypalmitoyl-[acyl-carrier protein] → H2O + trans-Hexadec-2-enoyl-[acyl-carrier protein]  (cytosol)
   MetaNetX MNXR68172

116. enoyl-[acyl-carrier-protein] reductase (NADH) (n-C16:0), EC 1.3.1.9
   H+ + NADH + trans-Hexadec-2-enoyl-[acyl-carrier protein] → NAD+ + Palmitoyl-ACP (n-C16:0ACP)  (cytosol)
   MetaNetX MNXR74372

117. 3-oxoacyl-[acyl-carrier-protein] synthase (n-C18:0), EC 2.3.1.41
   H+ + Malonyl-[acyl-carrier protein] + Palmitoyl-ACP (n-C16:0ACP) → 3-Oxooctadecanoyl-[acyl-carrier protein] + acyl carrier protein + CO2  (cytosol)
   Genes: (SAG0104_RS116075 or SAG0104_RS119550) and SAG0104_RS116050
   MetaNetX MNXR79893

118. 3-oxoacyl-[acyl-carrier-protein] reductase (n-C18:0), EC 1.1.1.100
   3-Oxooctadecanoyl-[acyl-carrier protein] + H+ + NADPH ⇌ (R)-3-Hydroxyoctadecanoyl-[acyl-carrier protein] + NADP+  (cytosol)
   Genes: SAG0104_RS116070 or SAG0104_RS119515
   MetaNetX MNXR27735

119. 3-hydroxyacyl-[acyl-carrier-protein] dehydratase (n-C18:0), EC 4.2.1.59
   (R)-3-Hydroxyoctadecanoyl-[acyl-carrier protein] → H2O + trans-octadec-2-enoyl-[acyl-carrier protein]  (cytosol)
   MetaNetX MNXR27736

120. enoyl-[acyl-carrier-protein] reductase (NADH) (n-C18:0), EC 1.3.1.9
   H+ + NADH + trans-octadec-2-enoyl-[acyl-carrier protein] → NAD+ + Octadecanoyl-ACP (n-C18:0ACP)  (cytosol)
   MetaNetX MNXR27738